One subsystem of Nostoc-punctiforme (paromita98/RECONSTRUCTION-OF-GENOME-SCALE-METABOLIC-MODEL), a genome-scale metabolic model of Nostoc punctiforme: 9 reactions and 3 genes.

reaction | equation | compartment | EC | gene rule | PMID
ATP:FMN adenylyltransferase | ATP + FMN <=> PPi + FAD | cytosol | 2.7.7.2 | NC_010628_1_1114615_1115487 | -
2,5-Diamino-6-hydroxy-4-(5-phosphoribosylamino)-pyrimidine 2-aminohydrolase | H2O + H+ + 2,5-Diamino-6-(5'-phosphoribosylamino)-4-pyrimidineone => NH3 + 5-Amino-6--5-phosphoribosylaminouracil | cytosol | 3.5.4.26 | NC_010628_1_15117_16202 | -
D-ribulose 5-phosphate formate-lyase (L-3,4-dihydroxybutan-2-one 4-phosphate-forming) | D-Ribulose5-phosphate => H+ + Formate + 3-4-dihydroxy-2-butanone4-phosphate | cytosol | 4.1.99.12 | NC_010628_1_4406030_4404459 | -
5-amino-6-(D-ribitylamino)uracil butanedionetransferase | 4--1-D-Ribitylamino-5-aminouracil + 3-4-dihydroxy-2-butanone4-phosphate <=> 2 H2O + Phosphate + H+ + 6-7-Dimethyl-8--1-D-ribityllumazine | cytosol | 2.5.1.78 | - | -
6,7-Dimethyl-8-(1-D-ribityl)lumazine:6,7-dimethyl-8-(1-D-ribityl)lumazine 2,3-butanediyltransferase | H+ + 2 6-7-Dimethyl-8--1-D-ribityllumazine => Riboflavin + 4--1-D-Ribitylamino-5-aminouracil | cytosol | 2.5.1.9 | - | -
2,5-diamino-6-(5-phospho-D-ribitylamino)pyrimidin-4(3H)-one:NAD+ 1'-oxidoreductase | H+ + NADH + 2,5-Diamino-6-(5'-phosphoribosylamino)-4-pyrimidineone <=> NAD + 2,5-diamino-6-ribitylamino-4(3H)-pyrimidinone 5'-phosphate | cytosol | 1.1.1.302 | - | -
2,5-diamino-6-(5-phospho-D-ribitylamino)pyrimidin-4(3H)-one:NADP+ 1'-oxidoreductase | H+ + NADPH + 2,5-Diamino-6-(5'-phosphoribosylamino)-4-pyrimidineone <=> NADP + 2,5-diamino-6-ribitylamino-4(3H)-pyrimidinone 5'-phosphate | cytosol | 1.1.1.302 | - | -
2,5-diamino-6-ribitylamino-4(3H)-pyrimidinone 5'-phosphate deaminase | H2O + H+ + 2,5-diamino-6-ribitylamino-4(3H)-pyrimidinone 5'-phosphate => NH3 + 5-Amino-6--5-phosphoribitylaminouracil | cytosol | 3.5.4.26 | NC_010628_1_15117_16202 | -
pyrimidine phosphatase | H2O + 5-Amino-6--5-phosphoribitylaminouracil => Phosphate + 4--1-D-Ribitylamino-5-aminouracil | cytosol | 3.1.3.104 | - | -

Subsystem: flavin biosynthesis II (archaea)